One subsystem of Path2Models BMID000000142506, a genome-scale metabolic model of Neisseria meningitidis serogroup B (strain G2136): 17 reactions and 15 genes.
The model assigns no subsystems; reactions are grouped by the KEGG pathway of their KEGG reaction, so a group may be only a fragment of its pathway. Arrows are two-way because the pipeline did not curate directions.

1. D-glycero-beta-D-manno-heptose-7-phosphate aldose-ketose-isomerase, EC 5.3.1.28
   sedoheptulose 7-phosphate(2-) <=> D-glycero-beta-D-manno-heptose 7-phosphate  (intracellular)
   Genes: NMBG2136_1992
   KEGG R05645

2. D-glycero-beta-D-manno-heptose 1,7-bisphosphate 7-phosphohydrolase, EC 3.1.3.82
   D-glycero-beta-D-manno-heptose 1,7-bisphosphate + H2O <=> D-glycero-beta-D-manno-heptose 1-phosphate + phosphate  (intracellular)
   Genes: NMBG2136_1933
   KEGG R05647

3. R05146, EC 2.3.1.-
   (KDO)2-(lauroyl)-lipid IVA + holo-[acyl-carrier protein] <=> a dodecanoyl-[acp] + (KDO)2-lipid IVA  (intracellular)
   Genes: NMBG2136_0418 or NMBG2136_1310
   KEGG R05146

4. CMP-3-deoxy-D-manno-oct-2-ulosonate:(KDO)-lipid IVA 3-deoxy-D-manno-oct-2-ulosonate transferase, EC 2.4.99.13
   H(+) + CMP + (KDO)2-lipid IVA <=> (KDO)-lipid IVA + CMP-3-deoxy-D-manno-octulosonate  (intracellular)
   Genes: NMBG2136_0015
   KEGG R05074, R06285

5. CTP:3-deoxy-D-manno-octulosonate cytidylyltransferase, EC 2.7.7.38
   H(+) + diphosphate(3-) + CMP-3-deoxy-D-manno-octulosonate <=> CTP(3-) + 3-deoxy-D-manno-octulosonate  (intracellular)
   Genes: NMBG2136_0622
   KEGG R03351

6. 3-Deoxy-D-manno-octulosonate-8-phosphate 8-phosphohydrolase, EC 3.1.3.45
   phosphate + 3-deoxy-D-manno-octulosonate <=> 8-phosphonato-3-deoxy-D-manno-oct-2-ulosonate(3-) + H2O  (intracellular)
   Genes: NMBG2136_1747
   KEGG R03350

7. phosphoenolpyruvate:D-arabinose-5-phosphate C-(1-carboxyvinyl)transferase (phosphate-hydrolysing, 2-carboxy-2-oxoethyl-forming), EC 2.5.1.55, 4.1.2.16
   D-arabinose 5-phosphate + H2O + phosphoenolpyruvate <=> 8-phosphonato-3-deoxy-D-manno-oct-2-ulosonate(3-) + phosphate  (intracellular)
   Genes: NMBG2136_1190
   KEGG R03254

8. CMP-3-deoxy-D-manno-oct-2-ulosonate:lipid IVA 3-deoxy-D-manno-oct-2-ulosonate transferase, EC 2.4.99.12
   H(+) + (KDO)-lipid IVA + CMP <=> lipid IVA(4-) + CMP-3-deoxy-D-manno-octulosonate  (intracellular)
   Genes: NMBG2136_0015
   KEGG R04658

9. ATP:2,3,2',3'-tetrakis(3-hydroxytetradecanoyl)-D-glucosaminyl-beta-D-1,6-glucosaminyl-alpha-phosphate 4-O'-phosphotransferase, EC 2.7.1.130
   H(+) + lipid IVA(4-) + ADP <=> lipid A disaccharide + ATP  (intracellular)
   Genes: NMBG2136_0619
   KEGG R04657

10. UDP-2,3-bis(3-hydroxytetradecanoyl)glucosamine:2,3-bis-(3-hydroxytetradecanoyl)-alpha-D-glucosaminyl-1-phosphate 2,3-bis(3-hydroxytetradecanoyl)-glucosaminyltransferase, EC 2.4.1.182
   H(+) + lipid A disaccharide + UDP <=> UDP-2,3-bis(3-hydroxytetradecanoyl)-D-glucosamine(2-) + lipid X(2-)  (intracellular)
   Genes: NMBG2136_0195
   KEGG R04606

11. UDP-2,3-bis[(3R)-3-hydroxymyristoyl]-alpha-D-glucosamine 2,3-bis[(3R)-3-hydroxymyristoyl]-beta-D-glucosaminyl 1-phosphate phosphohydrolase, EC 3.6.1.54
   2 H(+) + lipid X(2-) + UMP(2-) <=> UDP-2,3-bis(3-hydroxytetradecanoyl)-D-glucosamine(2-) + H2O  (intracellular)
   Genes: NMBG2136_0480
   KEGG R04549

12. (3R)-3-hydroxymyristoyl-[acyl-carrier protein]:UDP-3-O-[(3R)-3-hydroxymyristoyl]-alpha-D-glucosamine N-acetyltransferase, EC 2.3.1.191
   UDP-2,3-bis(3-hydroxytetradecanoyl)-D-glucosamine(2-) + holo-[acyl-carrier protein] <=> (3R)-3-Hydroxytetradecanoyl-[acyl-carrier protein] + UDP-3-O-[(3R)-3-hydroxytetradecanoyl]-D-glucosamine(1-)  (intracellular)
   Genes: NMBG2136_0176
   KEGG R04550

13. (R)-3-Hydroxytetradecanoly-[acyl-carrier-protein]:UDP-N-acetyl-glucosamine 3-O-(3-hydroxytetradecanoyl)transferase, EC 2.3.1.129
   UDP-3-O-[(3R)-3-hydroxytetradecanoyl]-N-acetyl-alpha-D-glucosamine + holo-[acyl-carrier protein] <=> (3R)-3-Hydroxytetradecanoyl-[acyl-carrier protein] + UDP-N-acetyl-alpha-D-glucosamine(2-)  (intracellular)
   Genes: NMBG2136_0174
   KEGG R04567

14. UDP-3-O-[(3R)-3-hydroxymyristoyl]-N-acetylglucosamine amidohydrolase, EC 3.5.1.108
   H2O + UDP-3-O-[(3R)-3-hydroxytetradecanoyl]-N-acetyl-alpha-D-glucosamine <=> UDP-3-O-[(3R)-3-hydroxytetradecanoyl]-D-glucosamine(1-) + acetate  (intracellular)
   Genes: NMBG2136_0025
   KEGG R04587

15. ADP-D-glycero-D-manno-heptose 6-epimerase, EC 5.1.3.20
   ADP-D-glycero-D-manno-heptose(2-) <=> ADP-L-glycero-beta-D-manno-heptose  (intracellular)
   Genes: NMBG2136_0769
   KEGG R05176

16. D-glycero-alpha-D-manno-heptose 1,7-bisphosphate 7-phosphohydrolase, EC 3.1.3.83
   H2O + D-glycero-alpha-D-manno-heptose 1,7-bisphosphate <=> D-glycero-alpha-D-manno-heptose 1-phosphate + phosphate  (intracellular)
   Genes: NMBG2136_1933
   KEGG R09771

17. D-glycero-alpha-D-manno-heptose 7-phosphate aldose-ketose-isomerase, EC 5.3.1.28
   sedoheptulose 7-phosphate(2-) <=> D-glycero-alpha-D-manno-heptose 7-phosphate  (intracellular)
   Genes: NMBG2136_1992
   KEGG R09769

Subsystem: Lipopolysaccharide biosynthesis